One subsystem of Path2Models BMID000000140888, a genome-scale metabolic model of Cyanothece sp. (strain PCC 7425 / ATCC 29141): 14 reactions and 20 genes.
The model assigns no subsystems; reactions are grouped by the KEGG pathway of their KEGG reaction, so a group may be only a fragment of its pathway. Arrows are two-way because the pipeline did not curate directions.

reaction | equation | compartment | EC | gene rule | PMID
UDP-N-acetylmuramoyl-L-alanyl-D-glutamyl-meso-2,6-diaminoheptanedioate:D-alanyl-D-alanine ligase(ADP-forming) | H(+) + UDP-N-acetylmuramoyl-L-alanyl-D-glutamyl-6-carboxy-L-lysyl-D-alanyl-D-alanine + ADP + phosphate <-> UDP-N-acetylmuramoyl-L-alanyl-D-gamma-glutamyl-meso-2,6-diaminoheptanedioate(4-) + ATP + D-alanyl-D-alanine | intracellular | 6.3.2.10, 6.3.2.15 | Cyan7425_5148 or MetaCyc_GJDE_4994_MONOMER | -
D-alanine:D-alanine ligase (ADP-forming) | H(+) + D-alanyl-D-alanine + ADP + phosphate <-> 2 D-alanine zwitterion + ATP | intracellular | 6.3.2.4 | Cyan7425_1199 or MetaCyc_GJDE_1015_MONOMER | -
UDP-N-acetylmuramoyl-L-alanyl-D-glutamyl-L-lysine:alanyl-D-alanine ligase (ADP-forming) | H(+) + ADP + UDP-N-acetyl-alpha-D-muramoyl-L-alanyl-gamma-D-glutamyl-L-lysyl-D-alanyl-D-alanine + phosphate <-> ATP + D-alanyl-D-alanine + UDP-N-acetylmuramoyl-L-alanyl-D-gamma-glutamyl-L-lysine(3-) | intracellular | 6.3.2.10 | Cyan7425_5148 | -
UDP-N-acetylmuramoyl-L-alanyl-D-glutamate:(L)-meso-2,6-diaminoheptanedioate gamma-ligase (ADP-forming) | H(+) + UDP-N-acetylmuramoyl-L-alanyl-D-gamma-glutamyl-meso-2,6-diaminoheptanedioate(4-) + ADP + phosphate <-> ATP + meso-2,6-diaminopimelic acid dizwitterion + UDP-N-acetylmuramoyl-L-alanyl-D-glutamate(4-) | intracellular | 6.3.2.13 | Cyan7425_0619 or MetaCyc_GJDE_425_MONOMER | -
UDP-N-acetylmuramoyl-L-alanine:D-glutamate ligase(ADP-forming) | H(+) + ADP + phosphate + UDP-N-acetylmuramoyl-L-alanyl-D-glutamate(4-) <-> UDP-N-acetylmuramoyl-L-alaninate(3-) + ATP + D-glutamate | intracellular | 6.3.2.9 | Cyan7425_0805 or MetaCyc_GJDE_618_MONOMER | -
UDP-N-acetylmuramate:L-alanine ligase (ADP-forming) | H(+) + UDP-N-acetylmuramoyl-L-alaninate(3-) + ADP + phosphate <-> ATP + L-alanine zwitterion + UDP-N-acetyl-alpha-D-muramate | intracellular | 6.3.2.8 | Cyan7425_0897 or MetaCyc_GJDE_710_MONOMER | -
UDP-N-acetylmuramate:NADP+ oxidoreductase | H(+) + NADH(2-) + UDP-N-acetyl-3-O-(1-carboxylatovinyl)-alpha-D-glucosamine <-> UDP-N-acetyl-alpha-D-muramate + NAD(+) | intracellular | 1.1.1.158 | Cyan7425_0898 | -
UDP-N-acetylmuramate:NADP+ oxidoreductase | H(+) + UDP-N-acetyl-3-O-(1-carboxylatovinyl)-alpha-D-glucosamine + NADPH <-> NADP(+) + UDP-N-acetyl-alpha-D-muramate | intracellular | 1.1.1.158 | Cyan7425_0898 or MetaCyc_GJDE_711_MONOMER | -
undecaprenyl-diphosphate phosphohydrolase | H2O + Undecaprenyl diphosphate <-> H(+) + ditrans,octacis-undecaprenyl phosphate + phosphate | intracellular | 3.6.1.27 | Cyan7425_3549 or MetaCyc_GJDE_3380_MONOMER | -
UDPMurAc(oyl-L-Ala-D-gamma-Glu-L-Lys-D-Ala-D-Ala):undecaprenyl-phosphate phospho-N-acetylmuramoyl-pentapeptide-transferase | undecaprenyldiphosphonato-N-acetylmuramoyl-L-alanyl-D-gamma-glutamyl-L-lysyl-D-alanyl-D-alanine + UMP(2-) <-> UDP-N-acetyl-alpha-D-muramoyl-L-alanyl-gamma-D-glutamyl-L-lysyl-D-alanyl-D-alanine + ditrans,octacis-undecaprenyl phosphate | intracellular | 2.7.8.13 | Cyan7425_3894 | -
UDP-N-acetylmuramoyl-L-alanyl-gamma-D-glutamyl-meso-2,6-diaminopimeloyl-D-alanyl-D-alanine:undecaprenyl-phosphate phospho-N-acetylmuramoyl-pentapeptide-transferase | UDP-N-acetylmuramoyl-L-alanyl-D-glutamyl-6-carboxy-L-lysyl-D-alanyl-D-alanine + ditrans,octacis-undecaprenyl phosphate <-> N-acetylmuramoyl-L-alanyl-D-glutamyl-meso-2,6-diaminopimelyl-D-alanyl-D-alanine-diphosphoundecaprenol + UMP(2-) | intracellular | 2.7.8.13 | Cyan7425_3894 or MetaCyc_GJDE_3733_MONOMER | -
UDP-N-acetyl-D-glucosamine:undecaprenyl-diphospho-N-acetylmuramoyl-L-alanyl-gamma-D-glutamyl-meso-2,6-diaminopimeloyl-D-alanyl-D-alanine 4-beta-N-acetylglucosaminlytransferase | H(+) + N-acetylmuramoyl-L-alanyl-D-glutamyl-meso-2,6-diaminopimelyl-D-alanyl-D-alanine-diphosphoundecaprenyl-N-acetylglucosamine + UDP <-> N-acetylmuramoyl-L-alanyl-D-glutamyl-meso-2,6-diaminopimelyl-D-alanyl-D-alanine-diphosphoundecaprenol + UDP-N-acetyl-alpha-D-glucosamine(2-) | intracellular | 2.4.1.227 | Cyan7425_1262 or MetaCyc_GJDE_1079_MONOMER | -
Phosphoenolpyruvate:UDP-N-acetyl-D-glucosamine 1-carboxyvinyl-transferase | UDP-N-acetyl-alpha-D-glucosamine(2-) + phosphoenolpyruvate <-> UDP-N-acetyl-3-O-(1-carboxylatovinyl)-alpha-D-glucosamine + phosphate | intracellular | 2.5.1.7 | Cyan7425_2559 or MetaCyc_GJDE_2386_MONOMER | -
UDP-N-acetyl-D-glucosamine:N-acetyl-alpha-D-muramyl(oyl-L-Ala-gamma-D-Glu-L-Lys-D-Ala-D-Ala)-diphosphoundecaprenol 4-beta-N-acetylglucosaminlytransferase | H(+) + undecaprenyldiphosphonato-N-acetyl-(N-acetylglucosaminyl)muramoyl-L-alanyl-gamma-D-glutamyl-L-lysyl-D-alanyl-D-alanine + UDP <-> undecaprenyldiphosphonato-N-acetylmuramoyl-L-alanyl-D-gamma-glutamyl-L-lysyl-D-alanyl-D-alanine + UDP-N-acetyl-alpha-D-glucosamine(2-) | intracellular | 2.4.1.227 | Cyan7425_1262 or MetaCyc_GJDE_1079_MONOMER | -

Subsystem: Peptidoglycan biosynthesis